A KEGG organism pathway
Organism: Bacillus cereus F837/76 (Prokaryotes > Bacteria > Bacilli > Bacillus)
The steps and any description are KEGG's general ones. This genome's genes are matched to them by orthology.

Reactions
* (2S)-3-Sulfolactaldehyde => (S)-3-Sulfolactate. (2S)-3-Sulfolactaldehyde + NADP+ + H2O <=> (S)-3-Sulfolactate + NADPH + H+ (R11678, EC 1.2.1.97). Catalysed by 3-sulfolactaldehyde dehydrogenase: bcf_11465.
* Links (2S)-3-Sulfolactaldehyde and (S)-3-Sulfolactate. (2S)-3-Sulfolactaldehyde + NAD+ + H2O <=> (S)-3-Sulfolactate + NADH + H+ (R11677, EC 1.2.1.97). Catalysed by 3-sulfolactaldehyde dehydrogenase: bcf_11465.
* (2R)-3-Sulfolactate <=> 3-Sulfopyruvate. (2R)-3-Sulfolactate + NAD+ <=> 3-Sulfopyruvate + NADH + H+ (R07136, EC 1.1.1.37). Catalysed by malate dehydrogenase: bcf_23000.

This pathway is Sulfoquinovose metabolism - Bacillus cereus F837/76.
KEGG pathway bcf00566
